Cardiolipin Biosynthesis CL(i-13:0/i-15:0/i-16:0/i-17:0) (SMP0058054, PW058979)

Organism: Homo sapiens
Category: Metabolite Pathway / Disease

Reactions and transport:
1. NADH + Dihydroxyacetone phosphate + Hydrogen Ion => NAD + Glycerol 3-phosphate; catalyst: Glycerol-3-phosphate dehydrogenase [NAD(+)], cytoplasmic (GPD1)
2. Isotridecanoyl-CoA + Glycerol 3-phosphate => Coenzyme A + LPA(i-13:0/0:0); catalyst: Glycerol-3-phosphate acyltransferase 1, mitochondrial (GPAM)
3. LPA(i-13:0/0:0) + Isopentadecanoyl-CoA => Coenzyme A + PA(i-13:0/i-15:0); catalyst: 1-acyl-sn-glycerol-3-phosphate acyltransferase epsilon (AGPAT5)
4. PA(i-13:0/i-15:0) + Cytidine triphosphate => CDP-DG(i-13:0/i-15:0) + Pyrophosphate; catalyst: Phosphatidate cytidylyltransferase 2 (CDS2); EC 2.7.7.41
5. CDP-DG(i-13:0/i-15:0) + Glycerol 3-phosphate => Cytidine monophosphate + PGP(i-13:0/i-15:0); catalyst: CDP-diacylglycerol--glycerol-3-phosphate 3-phosphatidyltransferase, mitochondrial (PGS1); EC 2.7.8.5
6. Water + PGP(i-13:0/i-15:0) => PG(i-13:0/i-15:0) + Phosphate; catalyst: Phosphatidylglycerophosphatase and protein-tyrosine phosphatase 1 (PTPMT1)
7. PG(i-13:0/i-15:0) + CDP-DG(i-16:0/i-17:0) => Cytidine monophosphate + CL(i-13:0/i-15:0/i-16:0/i-17:0); catalyst: Cardiolipin synthase (CRLS1)

Linked pathways:
Glycolysis via Dihydroxyacetone phosphate

Proteins:
Phosphatidate cytidylyltransferase 2 (CDS2, O95674); Cardiolipin synthase (CRLS1, Q9UJA2); CDP-diacylglycerol--glycerol-3-phosphate 3-phosphatidyltransferase, mitochondrial (PGS1, Q32NB8); Glycerol-3-phosphate acyltransferase 1, mitochondrial (GPAM, Q9HCL2); Glycerol-3-phosphate dehydrogenase [NAD(+)], cytoplasmic (GPD1, P21695); Phosphatidylglycerophosphatase and protein-tyrosine phosphatase 1 (PTPMT1, Q8WUK0); 1-acyl-sn-glycerol-3-phosphate acyltransferase epsilon (AGPAT5, Q9NUQ2)

Metabolites:
CDP-DG(i-13:0/i-15:0); CDP-DG(i-16:0/i-17:0); CL(i-13:0/i-15:0/i-16:0/i-17:0); Coenzyme A; Cytidine monophosphate; Cytidine triphosphate; Dihydroxyacetone phosphate; Glycerol 3-phosphate; Hydrogen Ion; Isopentadecanoyl-CoA; Isotridecanoyl-CoA; LPA(i-13:0/0:0); NAD; NADH; PA(i-13:0/i-15:0); PG(i-13:0/i-15:0); PGP(i-13:0/i-15:0); Phosphate; Pyrophosphate; Water

Description:
Cardiolipin (CL) is an important component of the inner mitochondrial membrane where it constitutes about 20% of the total lipid composition. It is essential for the optimal function of numerous enzymes that are involved in mitochondrial energy metabolism. (Wikipedia) Cardiolipin biosynthesis occurs mainly in the mitochondria, but there also exists an alternative synthesis route for CDP-diacylglycerol that takes place in the endoplasmic reticulum. This second route may supplement this pathway. All membrane-localized enzymes are coloured dark green in the image. First, dihydroxyacetone phosphate (or glycerone phosphate) from glycolysis is used by the cytosolic enzyme glycerol-3-phosphate dehydrogenase [NAD(+)] to synthesize sn-glycerol 3-phosphate. Second, the mitochondrial outer membrane enzyme glycerol-3-phosphate acyltransferase esterifies an acyl-group to the sn-1 position of sn-glycerol 3-phosphate to form 1-acyl-sn-glycerol 3-phosphate (lysophosphatidic acid or LPA). Third, the enzyme 1-acyl-sn-glycerol-3-phosphate acyltransferase converts LPA into phosphatidic acid (PA or 1,2-diacyl-sn-glycerol 3-phosphate) by esterifying an acyl-group to the sn-2 position of the glycerol backbone. PA is then transferred to the inner mitochondrial membrane to continue cardiolipin synthesis. Fourth, magnesium-dependent phosphatidate cytidylyltransferase catalyzes the conversion of PA into CDP-diacylglycerol. Fifth, CDP-diacylglycerol--glycerol-3-phosphate 3-phosphatidyltransferase synthesizes phosphatidylglycerophosphate (PGP). Sixth, phosphatidylglycerophosphatase and protein-tyrosine phosphatase dephosphorylates PGP to form phosphatidylglycerol (PG). Last, cardiolipin synthase catalyzes the synthesis of cardiolipin by transferring a phosphatidyl group from a second CDP-diacylglycerol to PG. It requires a divalent metal cation cofactor. Newly synthesized cardiolipins undergo remodeling, a process carried out by the enzyme tafazzin. A mutated tafazzin gene disrupts this post-synthetic remodeling and causes Barth syndrome (BTHS), an X-linked human disease (PMID: 16973164). BTHS patients seem to lack acyl specificity and consequently, many potential cardiolipin species can exist (PMID: 16226238).

References:
PMID 16678169, PMID 21173190, PMID 22409430, PMID 18238778, PMID 16460752, PMID 24549054, PMID 7772607, PMID 14702039, PMID 17974005